bsubtilis (hollowjellyfish0405/GEM-Analysis-gapseq-AlphaGEM-Zebrafish): pyrimidine deoxyribonucleotides de novo biosynthesis IV
Organism: an organism or community that the file does not name
35 reactions and 49 genes.

1. ATP phosphohydrolase (protein-secreting) (rxn00062_c0), EC 7.1.2.2, 3.6.3.14
   H2O + ATP => Phosphate + H+ + ADP  (cytosol)
   Genes: ((sp_C0SP98_C0SP98 or sp_O05519_O05519 or sp_O06476_O06476 or sp_O06967_O06967 or sp_O07549_O07549 or sp_O07550_O07550 or sp_O31502_O31502 or sp_O31658_O31658 or sp_O31707_O31707 or sp_O31708_O31708 or sp_O31716_O31716 or sp_O32151_O32151 or sp_O34512_O34512 or sp_P23445_P23445 or sp_P24136_P24136 or sp_P24137_P24137 or sp_P26905_P26905 or sp_P36947_P36947 or sp_P42064_P42064 or sp_P42954_P42954 or sp_P45861_P45861 or sp_P54537_P54537 or sp_P54718_P54718 or sp_P54954_P54954 or sp_P68579_P68579 or sp_P71021_P71021 or sp_P80866_P80866 or sp_P94440_P94440 or sp_Q45460_Q45460) and (sp_O32081_O32081 or sp_P37808_P37808) and sp_P37809_P37809 and sp_P37810_P37810 and sp_P37812_P37812 and (sp_P46341_P46341 or sp_P46342_P46342) and (sp_P54719_P54719 or sp_P71082_P71082 or sp_P94367_P94367) and sp_P94366_P94366) or sp_O35013_O35013 or sp_Q796Z1_Q796Z1

2. ATP:2'-deoxy-5-hydroxymethylcytidine-5'-diphosphate phosphotransferase (rxn00107_c0), EC 2.7.4.6
   ATP + 2'-Deoxy-5-hydroxymethylcytidine-5'-diphosphate <=> ADP + 2'-Deoxy-5-hydroxymethylcytidine-5'-triphosphate  (cytosol)
   Genes: sp_P31103_P31103

3. ATP:UDP phosphotransferase (rxn00117_c0), EC 2.7.4.6
   ATP + UDP <=> ADP + UTP  (cytosol)
   Genes: sp_P31103_P31103

4. UTP phosphohydrolase (rxn00120_c0), EC 3.6.1.5
   H2O + UTP => Phosphate + H+ + UDP  (cytosol)
   Genes: sp_O35013_O35013 or sp_Q796Z1_Q796Z1

5. ATP:GDP phosphotransferase (rxn00237_c0), EC 2.7.4.6
   ATP + GDP <=> ADP + GTP  (cytosol)
   Genes: sp_P31103_P31103

6. GTP phosphohydrolase (vesicle-releasing) (rxn00241_c0), EC 3.6.1.5
   H2O + GTP => Phosphate + H+ + GDP  (cytosol)
   Genes: sp_O35013_O35013 or sp_Q796Z1_Q796Z1

7. Thiamin diphosphate phosphohydrolase (rxn00436_c0), EC 3.6.1.15
   H2O + TPP => Phosphate + 2 H+ + Thiamine phosphate  (cytosol)
   Genes: sp_Q796Z1_Q796Z1

8. nucleoside-triphosphatase (XTP) (rxn09012_c0), EC 3.6.1.15
   H2O + XTP => Phosphate + H+ + XDP  (cytosol)
   Genes: sp_Q796Z1_Q796Z1

9. ATP:nucleoside-diphosphate phosphotransferase (rxn00238_c0), EC 2.7.4.6
   ATP + NDP <=> ADP + NTP  (cytosol)
   Genes: sp_P31103_P31103

10. NTP phosphohydrolase (rxn01666_c0), EC 3.6.1.15
   H2O + NTP => Phosphate + H+ + NDP  (cytosol)
   Genes: sp_Q796Z1_Q796Z1

11. CTP phosphohydrolase (rxn00408_c0), EC 3.6.1.5
   H2O + CTP => Phosphate + H+ + CDP  (cytosol)
   Genes: sp_O35013_O35013 or sp_Q796Z1_Q796Z1

12. ATP:CDP phosphotransferase (rxn00409_c0), EC 2.7.4.6
   ATP + CDP <=> ADP + CTP  (cytosol)
   Genes: sp_P31103_P31103

13. 2'-Deoxycytidine diphosphate:oxidized-thioredoxin 2'-oxidoreductase (rxn06076_c0), EC 1.17.4.1
   CDP + trdrd => H2O + dCDP + trdox  (cytosol)
   Genes: (sp_O30601_O30601 or sp_P50621_P50621) and (sp_O31875_O31875 or sp_P50620_P50620)

14. ATP:dCDP phosphotransferase (rxn01673_c0), EC 2.7.4.6
   ATP + dCDP <=> ADP + dCTP  (cytosol)
   Genes: sp_P31103_P31103

15. dCTP aminohydrolase (dUMP-forming) (rxn05059_c0), EC 3.5.4.30
   2 H2O + dCTP => PPi + H+ + NH3 + dUMP  (cytosol)

16. ATP:dUMP phosphotransferase (rxn01517_c0), EC 2.7.4.12, 2.7.4.13, 2.7.4.9
   H+ + ATP + dUMP <=> ADP + dUDP  (cytosol)
   Genes: sp_P37537_P37537

17. ATP:dUDP phosphotransferase (rxn01678_c0), EC 2.7.4.6
   ATP + dUDP <=> ADP + dUTP  (cytosol)
   Genes: sp_P31103_P31103

18. dUTP nucleotidohydrolase (rxn01677_c0), EC 3.6.1.15
   H2O + dUTP => Phosphate + H+ + dUDP  (cytosol)
   Genes: sp_Q796Z1_Q796Z1

19. 5,10-Methylenetetrahydrofolate:dUMP C-methyltransferase (rxn01520_c0), EC 2.1.1.45
   5-10-Methylenetetrahydrofolate + dUMP => Dihydrofolate + dTMP  (cytosol)
   Genes: sp_P11044_P11044

20. ATP:dTMP phosphotransferase (rxn01513_c0), EC 2.7.4.12, 2.7.4.13, 2.7.4.9
   H+ + ATP + dTMP <=> ADP + dTDP  (cytosol)
   Genes: sp_P37537_P37537

21. ATP:dTDP phosphotransferase (rxn01512_c0), EC 2.7.4.6
   ATP + dTDP <=> ADP + TTP  (cytosol)
   Genes: sp_P31103_P31103

22. TMDSf (rxn11007_c0), EC 2.1.1.45
   5-10-Methylenetetrahydrofolate + dUMP + FMNH2 <=> H+ + FMN + Tetrahydrofolate + dTMP  (cytosol)
   Genes: sp_P11044_P11044

23. nucleoside triphosphate phosphohydrolase (rxn10584_c0), EC 3.6.1.15
   H2O + dCTP => Phosphate + H+ + dCDP  (cytosol)
   Genes: sp_Q796Z1_Q796Z1

24. 2'-Deoxyribonucleoside diphosphate:oxidized-thioredoxin 2'-oxidoreductase (rxn06641_c0), EC 1.17.4.1
   H2O + trdox + 2'-Deoxyribonucleoside diphosphate <=> trdrd + Ribonucleoside diphosphate  (cytosol)
   Genes: (sp_O30601_O30601 or sp_P50621_P50621) and (sp_O31875_O31875 or sp_P50620_P50620)

25. 2'-Deoxyadenosine 5'-diphosphate:oxidized-thioredoxin 2'-oxidoreductase (rxn05231_c0), EC 1.17.4.1
   ADP + trdrd => H2O + dADP + trdox  (cytosol)
   Genes: (sp_O30601_O30601 or sp_P50621_P50621) and (sp_O31875_O31875 or sp_P50620_P50620)

26. ATP:dADP phosphotransferase (rxn00839_c0), EC 2.7.4.6
   ATP + dADP <=> ADP + dATP  (cytosol)
   Genes: sp_P31103_P31103

27. nucleoside triphosphate phosphohydrolase (rxn10583_c0), EC 3.6.1.15
   H2O + dATP => Phosphate + H+ + dADP  (cytosol)
   Genes: sp_Q796Z1_Q796Z1

28. 2'-Deoxyguanosine 5'-diphosphate:oxidized-thioredoxin 2'-oxidoreductase (rxn05233_c0), EC 1.17.4.1
   GDP + trdrd => H2O + dGDP + trdox  (cytosol)
   Genes: (sp_O30601_O30601 or sp_P50621_P50621) and (sp_O31875_O31875 or sp_P50620_P50620)

29. ATP:dGDP phosphotransferase (rxn01353_c0), EC 2.7.4.6
   ATP + dGDP <=> ADP + dGTP  (cytosol)
   Genes: sp_P31103_P31103

30. nucleoside triphosphate phosphohydrolase (rxn09516_c0), EC 3.6.1.15
   H2O + dGTP => Phosphate + H+ + dGDP  (cytosol)
   Genes: sp_Q796Z1_Q796Z1

31. 2'-Deoxyuridine 5'-diphosphate:oxidized-thioredoxin 2'-oxidoreductase (rxn06075_c0), EC 1.17.4.1
   UDP + trdrd => H2O + dUDP + trdox  (cytosol)
   Genes: (sp_O30601_O30601 or sp_P50621_P50621) and (sp_O31875_O31875 or sp_P50620_P50620)

32. ITP phosphohydrolase (rxn00513_c0), EC 3.6.1.5
   H2O + ITP => Phosphate + H+ + IDP  (cytosol)
   Genes: sp_O35013_O35013 or sp_Q796Z1_Q796Z1

33. ATP:IDP phosphotransferase (rxn00515_c0), EC 2.7.4.6
   ATP + IDP <=> ADP + ITP  (cytosol)
   Genes: sp_P31103_P31103

34. ATP:dIDP phosphotransferase (rxn02517_c0), EC 2.7.4.6
   ATP + dIDP <=> ADP + dITP  (cytosol)
   Genes: sp_P31103_P31103

35. nucleoside-triphosphatase (dITP) (rxn09011_c0), EC 3.6.1.15
   H2O + dITP => Phosphate + H+ + dIDP  (cytosol)
   Genes: sp_Q796Z1_Q796Z1